Reactions with no subsystem in Sinorhizobium meliloti 1021 (part 1 of 2)
Subsystem of Smeli (uditakankananonononono/mega27-02-virtual-cell), a genome-scale metabolic model of Sinorhizobium meliloti 1021. It holds 412 reactions and 30 genes.

1. Aryl alcohol dehydrogenase (AALDH)
   NADH + Phenylacetaldehyde <-> NAD+ + Phenylethyl alcohol  (cytosol)
   Genes: SMa1296

2. Phosphoadenylyl selenate reductase  thioredoxin (ADSELR)
   3'-Phosphoadenylylselenate + Reduced thioredoxin -> 2 H+ + Adenosine 3',5'-bisphosphate + Selenite + Oxidized thioredoxin  (cytosol)
   Genes: SMc02761 or SMc03801

3. L-alanine dehydrogenase (ALAD_L2)
   2 H+ + NADH + Ammonia + Pyruvate -> L-Alanine + H2O + NAD+  (cytosol)
   Genes: SMc01169

4. Biomass reaction (Growth)
   0.000223 10-Formyltetrahydrofolate + 0.513689 L-Alanine + 0.000223 S-Adenosyl-L-methionine + 0.295792 L-Arginine + 0.241055 L-Asparagine + 0.241055 L-Aspartate + 54.1248 ATP + 0.005205 Calcium + 0.005205 Chloride + 0.000576 CoA + 0.0001 Co2+ + 0.133508 CTP + 0.000709 Copper + 0.09158 L-Cysteine + 0.026166 DATP + 0.027017 DCTP + 0.027017 DGTP + 0.026166 DTTP + 0.000223 FAD + 0.006715 Fe2+ + 0.007808 Iron (Fe3+) + 0.26316 L-Glutamine + 0.26316 L-Glutamate + 0.612638 Glycine + 0.215096 GTP + 48.6015 H2O + 0.094738 L-Histidine + 0.290529 L-Isoleucine + 0.195193 Potassium + 0.450531 L-Leucine + 0.343161 L-Lysine + 0.153686 L-Methionine + 0.008675 Magnesium + 0.000223 5,10-Methylenetetrahydrofolate + 0.000691 Manganese + 0.0001 Menaquinol 8 + 0.001831 NAD+ + 0.000447 NADP+ + 0.185265 L-Phenylalanine + 0.221055 L-Proline + 0.000223 Pyridoxal 5'-phosphate + 0.000223 Riboflavin C17H20N4O6 + 0.215792 L-Serine + 0.004338 Sulfate + 0.000223 5,6,7,8-Tetrahydrofolate + 0.000223 Thiamine diphosphate + 0.253687 L-Threonine + 0.056843 L-Tryptophan + 0.137896 L-Tyrosine + 0.1 Undecaprenyl-diphospho-N-acetylmuramoyl-(N-acetylglucosamine)-L-ala-D-glu-meso-2,6-diaminopimeloyl-D-ala-D-ala + 0.144104 UTP + 0.423162 L-Valine + 0.000341 Zinc -> 53.95 ADP + 53.95 H+ + 53.9457 Phosphate + 0.773903 Diphosphate  (cytosol)

5. AMP deaminase (AMPD2)
   AMP + H2O -> IMP + Ammonia  (cytosol)
   Genes: SMc00616

6. Arginine deiminase (ARGDI_1)
   L-Arginine + H2O -> L-Citrulline + H+ + Ammonia  (cytosol)
   Genes: SM_b21304

7. L-asparaginase (ASNN_1)
   L-Asparagine + H2O -> L-Aspartate + H+ + Ammonia  (cytosol)
   Genes: SMc00035

8. L-aspartate oxidase (deaminating; oxaloacetate) (ASPO5_2)
   L-Aspartate + H2O + O2 -> Hydrogen peroxide + H+ + Ammonia + Oxaloacetate  (cytosol)
   Genes: SMc02599

9. Catalase  periplasm (CATpp)
   2 Hydrogen peroxide -> 2 H2O + O2  (periplasm)
   Genes: SMc00819

10. Cytosine deaminase (CSND_1)
   Cytosine + H2O -> Ammonia + Uracil  (cytosol)
   Genes: SM_b20128

11. CTP synthase (NH3) (CTPS1_2)
   ATP + Ammonia + UTP -> ADP + CTP + H+ + Phosphate  (cytosol)
   Genes: SMc01025

12. Fumarate reductase NADH (FRDx)
   Fumarate + H+ + NADH -> NAD+ + Succinate  (cytosol)
   Genes: SMc00763

13. Carboxylic acid dissociation (H2CO3D2)
   H+ + Bicarbonate <-> Carbonic acid  (cytosol)
   Genes: none (spontaneous)
   MetaNetX MNXR138494

14. Histidinol dehydrogenase (HISTDa_1)
   L-Histidinol + NAD+ -> 2 H+ + L-Histidinal + NADH  (cytosol)
   Genes: SMa0398

15. Histidinal dehydrogenase (HISTDb_1)
   H2O + L-Histidinal + NAD+ -> H+ + L-Histidine + NADH  (cytosol)
   Genes: SMa0398

16. 2--hydroxyphenylacetate hydroxylase (HPHACA)
   2-Hydroxyphenylacetate + H+ + NADH + O2 -> H2O + Homogentisate + NAD+  (cytosol)

17. 2C-methyl-D-erythritol 2,4 cyclodiphosphate dehydratase (FRDX) (MECDPDH3_syn)
   2-C-methyl-D-erythritol 2,4-cyclodiphosphate + 2 Reduced ferredoxin + H+ -> 2 Oxidized ferredoxin + 1-hydroxy-2-methyl-2-(E)-butenyl 4-diphosphate + H2O  (cytosol)
   Genes: SMc03888

18. NADH oxidase (NOX), EC 1.6.3.1, 1.6.3.3
   H+ + NADH + O2 -> Hydrogen peroxide + NAD+  (cytosol)
   Genes: SMa1381
   Rhea 11264, 11265; KEGG R07171; MetaNetX MNXR102010

19. Pyrodoxine-5-phosphate synthase a (PDX5PSa)
   NAD+ + O-Phospho-4-hydroxy-L-threonine -> 2-Amino-3-oxo-4-phosphonooxybutyrate + H+ + NADH  (cytosol)

20. Pyrodoxine-5-phosphate synthase b (PDX5PSb)
   2-Amino-3-oxo-4-phosphonooxybutyrate + H+ -> 3-Amino-2-oxopropyl phosphate + CO2  (cytosol)

21. Pyrodoxine-5-phosphate synthase c (PDX5PSc)
   3-Amino-2-oxopropyl phosphate + 1-deoxy-D-xylulose 5-phosphate <-> 2 H2O + H+ + Pyridoxine 5'-phosphate + Phosphate  (cytosol)
   Genes: SMc01407

22. Phosphoserine aminotransferase (PSTA)
   3-Phosphohydroxypyruvate + L-Glutamate <-> 2-Oxoglutarate + O-Phospho-L-serine  (cytosol)
   Genes: SMa2139

23. O-phospho-L-serine phosphohydrolase (PSP_1)
   H2O + O-Phospho-L-serine -> Phosphate + L-Serine  (cytosol)

24. Urease (UREA_1)
   H2O + Urea -> CO2 + 2 Ammonia  (cytosol)
   Genes: SMc01830 and SMc01832 and SMc01837 and SMc01939 and SMc01941 and SMc01942

25. Aromatic amino acid aminotransferase tyrosine (aratyr1)
   4-Methyl-2-oxopentanoate + L-Tyrosine <-> 3-(4-Hydroxyphenyl)pyruvate + L-Leucine  (cytosol)
   Genes: SM_b20426

26. Aromatic amino acid aminotransferase tyrosine (aratyr2)
   (S)-3-Methyl-2-oxopentanoate + L-Tyrosine <-> 3-(4-Hydroxyphenyl)pyruvate + L-Isoleucine  (cytosol)
   Genes: SM_b20426

27. Aromatic amino acid aminotransferase tyrosine (aratyr3)
   Phenylpyruvate + L-Tyrosine <-> 3-(4-Hydroxyphenyl)pyruvate + L-Phenylalanine  (cytosol)
   Genes: SM_b20426

28. Aromatic amino acid aminotransferase tyrosine (aratyr4)
   Indolepyruvate + L-Tyrosine <-> 3-(4-Hydroxyphenyl)pyruvate + L-Tryptophan  (cytosol)
   Genes: SM_b20426

29. Aromatic amino acid aminotransferase phenylalanine (araphe3)
   Indolepyruvate + L-Phenylalanine <-> Phenylpyruvate + L-Tryptophan  (cytosol)
   Genes: SM_b20426

30. Aromatic amino acid aminotransferase phenylalanine (araphe1)
   4-Methyl-2-oxopentanoate + L-Phenylalanine <-> L-Leucine + Phenylpyruvate  (cytosol)
   Genes: SM_b20426

31. Aromatic amino acid aminotransferase tryptophan (aratry1)
   4-Methyl-2-oxopentanoate + L-Tryptophan <-> Indolepyruvate + L-Leucine  (cytosol)
   Genes: SM_b20426

32. Aromatic amino acid aminotransferase tryptophan (aratry2)
   (S)-3-Methyl-2-oxopentanoate + L-Tryptophan <-> L-Isoleucine + Indolepyruvate  (cytosol)
   Genes: SM_b20426

33. Aromatic amino acid aminotransferase phenylalanine (araphe2)
   (S)-3-Methyl-2-oxopentanoate + L-Phenylalanine <-> L-Isoleucine + Phenylpyruvate  (cytosol)
   Genes: SM_b20426

34. L-phenylalanine oxidoreductase (decarboxylating) (PHEOR)
   O2 + L-Phenylalanine -> CO2 + H2O + 2 Phenylacetamide  (cytosol)

35. Amidase (AMID2_1)
   H2O + 2 Phenylacetamide -> H+ + Ammonia + Phenylacetic acid  (cytosol)
   Genes: SMa2363

36. Phenylacetate---CoA ligase (PACL)
   ATP + CoA + Phenylacetic acid -> AMP + Phenylacetyl-CoA + Diphosphate  (cytosol)

37. (S)-Propane-1,2-diol exchange (EX_12ppd__S_e)
   (S)-Propane-1,2-diol ->  (extracellular space)

38. 2',3'-Cyclic AMP exchange (EX_23camp_e)
   2',3'-Cyclic AMP ->  (extracellular space)

39. 2',3'-Cyclic CMP exchange (EX_23ccmp_e)
   2',3'-Cyclic CMP ->  (extracellular space)

40. 2',3'-Cyclic GMP exchange (EX_23cgmp_e)
   2',3'-Cyclic GMP ->  (extracellular space)

41. 2',3'-Cyclic UMP exchange (EX_23cump_e)
   2',3'-Cyclic UMP ->  (extracellular space)

42. 2 5 diketo D gluconate exchange (EX_25dkglcn_e)
   2,5-diketo-D-gluconate ->  (extracellular space)

43. Meso-2,6-Diaminoheptanedioate exchange (EX_26dap__M_e)
   Meso-2,6-Diaminoheptanedioate ->  (extracellular space)

44. EX_2ameph_e
   2-Aminoethylphosphonate ->  (extracellular space)

45. 2  Hydroxymethyl phenol exchange (EX_2hxmp_e)
   2 Hydroxymethyl phenol ->  (extracellular space)

46. N  2 methyl 3 5 dinitrophenyl  4 methyl 3 5 dinitroaniline exchange (EX_2m35mdntha_e)
   N 2 methyl 3 5 dinitrophenyl 4 methyl 3 5 dinitroaniline ->  (extracellular space)

47. 2-Oxobutanoate exchange (EX_2obut_e)
   2-Oxobutanoate ->  (extracellular space)

48. 2 Phosphoglycolate exchange (EX_2pglyc_e)
   2-Phosphoglycolate ->  (extracellular space)

49. N N bis 3 5 dinitrotolyl  amine exchange (EX_35dnta_e)
   N N bis 3 5 dinitrotolyl amine ->  (extracellular space)

50. 3'-AMP exchange (EX_3amp_e)
   3 AMP ->  (extracellular space)

51. 3'-cmp exchange (EX_3cmp_e)
   3 CMP ->  (extracellular space)

52. 3'-GMP exchange (EX_3gmp_e)
   Guanosine 3 phosphate ->  (extracellular space)

53. 3 Hydroxy 4 acetylthiobutanoic acid exchange (EX_3h4atb_e)
   3 Hydroxy 4 acetylthiobutanoic acid ->  (extracellular space)

54. 3-Methylbutanoic acid exchange (EX_3mb_e)
   3-Methylbutanoic acid ->  (extracellular space)

55. EX 3oxoadp LPAREN e RPAREN (EX_3oxoadp_e)
   3-Oxoadipate ->  (extracellular space)

56. 3'-UMP exchange (EX_3ump_e)
   3 UMP ->  (extracellular space)

57. 4-Aminobutanoate exchange (EX_4abut_e)
   4-Aminobutanoate ->  (extracellular space)

58. 4-Hydroxy-benzyl alcohol exchange (EX_4hba_e)
   4-Hydroxy-benzyl alcohol ->  (extracellular space)

59. 4-Hydroxybenzaldehyde exchange (EX_4hbald_e)
   4-Hydroxybenzaldehyde ->  (extracellular space)

60. EX 4hbz LPAREN e RPAREN (EX_4hbz_e)
   4-Hydroxybenzoate ->  (extracellular space)

61. 4 hydroxyphenylacetate exchange (EX_4hphac_e)
   4-Hydroxyphenylacetate ->  (extracellular space)

62. Cis 4 Hydroxy D proline exchange (EX_4hpro_DC_e)
   Cis 4 Hydroxy D proline ->  (extracellular space)

63. Exchange reaction for hydroxy proline (EX_4hpro_LT_e)
   Trans 4 Hydroxy L proline ->  (extracellular space)

64. 4 Oxopentanoate exchange (EX_4oxptn_e)
   4 Oxopentanoate ->  (extracellular space)

65. 5 Aminopentanoate exchange (EX_5aptn_e)
   5-Aminopentanoate ->  (extracellular space)

66. 6 acetylthiohexanoic acid exchange (EX_6atha_e)
   6 acetylthiohexanoic acid ->  (extracellular space)

67. L-alanine-L-glutamate exchange (EX_LalaLglu_e)
   L-alanine-L-glutamate ->  (extracellular space)

68. Alpha L Arabinan exchange (EX_Larab_e)
   Alpha L Arabinan ->  (extracellular space)

69. L-Cysteate exchange (EX_Lcyst_e)
   L-Cysteate ->  (extracellular space)

70. R  3 hydroxy cis myristol 7 en exchange (EX_R_3hcmrs7e_e)
   3 hydroxy cis myristol 7 en ->  (extracellular space)

71. R  3 hydroxydecanoic acid exchange (EX_R_3hdcaa_e)
   3 hydroxydecanoic acid ->  (extracellular space)

72. R  3 Hydroxydodecanoic 5 en acid exchange (EX_R_3hdd5ea_e)
   3 Hydroxydodecanoic 5 en acid ->  (extracellular space)

73. R  3 Hydroxydodecanoic 6 en acid exchange (EX_R_3hdd6e_e)
   3 Hydroxydodecanoic 6 en acid ->  (extracellular space)

74. R  3 Hydroxydodecanoic acid exchange (EX_R_3hdda_e)
   3 Hydroxydodecanoic acid ->  (extracellular space)

75. R  3 Hydroxyhexadecanoic acid exchange (EX_R_3hhdca_e)
   3 Hydroxyhexadecanoic acid ->  (extracellular space)

76. R  3 hydroxyhexanoic acid exchange (EX_R_3hhxa_e)
   3 hydroxyhexanoic acid ->  (extracellular space)

77. R  3 Hydroxy 10 phenyldecanoic acid exchange (EX_R_3hpdeca_e)
   3 Hydroxy 10 phenyldecanoic acid ->  (extracellular space)

78. R  3 Hydroxy 7 phenylheptanoic acid exchange (EX_R_3hphpa_e)
   3 Hydroxy 7 phenylheptanoic acid ->  (extracellular space)

79. R  3 Hydroxy 6 phenylhexanoic acid exchange (EX_R_3hphxa_e)
   3 Hydroxy 6 phenylhexanoic acid ->  (extracellular space)

80. R  3 Hydroxy 9 phenylnonanoic acid exchange (EX_R_3hpnona_e)
   3 Hydroxy 9 phenylnonanoic acid ->  (extracellular space)

81. R  3 Hydroxy 8 phenyloctanoic acid exchange (EX_R_3hpocta_e)
   3 Hydroxy 8 phenyloctanoic acid ->  (extracellular space)

82. R  3 Hydroxy 5 phenylpentanoic acic exchange (EX_R_3hppta_e)
   3 Hydroxy 5 phenylpentanoic acic ->  (extracellular space)

83. R  3 Hydroxypentanoic acid exchange (EX_R_3hpt_e)
   3 Hydroxypentanoic acid ->  (extracellular space)

84. R  3 hydroxy  5Z 8Z  tetradecedienic acid exchange (EX_R_3htd58e_e)
   3 hydroxy 5Z 8Z tetradecedienic acid ->  (extracellular space)

85. R  3 hydroxy  5Z  tetradecenic acid exchange (EX_R_3htd5e_e)
   3 hydroxy 5Z tetradecenic acid ->  (extracellular space)

86. R  3 Hydroxytetradecanoic acid exchange (EX_R_3httdca_e)
   3 Hydroxytetradecanoic acid ->  (extracellular space)

87. Acetate exchange (EX_ac_e)
   Acetate ->  (extracellular space)

88. Acetoacetate exchange (EX_acac_e)
   Acetoacetate ->  (extracellular space)

89. Acetaldehyde exchange (EX_acald_e)
   Acetaldehyde ->  (extracellular space)

90. N-Acetyl-D-glucosamine exchange (EX_acgam_e)
   N-Acetyl-D-glucosamine ->  (extracellular space)

91. N-Acetyl-D-mannosamine exchange (EX_acmana_e)
   N-Acetyl-D-mannosamine ->  (extracellular space)

92. N-Acetylneuraminate exchange (EX_acnam_e)
   N-Acetylneuraminate ->  (extracellular space)

93. Cisaconitate exchange (EX_acon_C_e)
   Cis-Aconitate ->  (extracellular space)

94. O-Acetyl-L-serine exchange (EX_acser_e)
   O-Acetyl-L-serine ->  (extracellular space)

95. EX actn R LPAREN e RPAREN (EX_actn__R_e)
   R Acetoin ->  (extracellular space)

96. EX ad LPAREN e RPAREN (EX_ad_e)
   Acetamide ->  (extracellular space)

97. Adenine exchange (EX_ade_e)
   Adenine ->  (extracellular space)

98. 2-Oxoglutarate exchange (EX_akg_e)
   2-Oxoglutarate ->  (extracellular space)

99. Ala L asp L exchange (EX_ala_L_asp__L_e)
   Ala L asp L ->  (extracellular space)

100. Ala L glu L exchange (EX_ala_L_glu__L_e)
   Ala L glu L ->  (extracellular space)

101. EX_ala_L_thr__L_e
   Ala-L-Thr-L ->  (extracellular space)

102. D-Alanine exchange (EX_ala__D_e)
   D-Alanine ->  (extracellular space)

103. L-Alanine exchange (EX_ala__L_e)
   L-Alanine ->  (extracellular space)

104. Ala-gln exchange (EX_ala_gln_e)
   Ala-Gln ->  (extracellular space)

105. Ala-His exchange (EX_ala_his_e)
   Ala-His ->  (extracellular space)

106. Ala-leu exchange (EX_ala_leu_e)
   Ala-Leu ->  (extracellular space)

107. D-Alanyl-D-alanine exchange (EX_alaala_e)
   D-Alanyl-D-alanine ->  (extracellular space)

108. L-alanylglycine exchange (EX_alagly_e)
   L-alanylglycine ->  (extracellular space)

109. L alaninylhistidine exchange (EX_alahis_e)
   L alaninylhistidine ->  (extracellular space)

110. L alaninylleucine exchange (EX_alaleu_e)
   L alaninylleucine ->  (extracellular space)

111. L alaninylthreonine exchange (EX_alathr_e)
   L alaninylthreonine ->  (extracellular space)

112. L alaninyltryptophan exchange (EX_alatrp_e)
   L alaninyltryptophan ->  (extracellular space)

113. D-Allose exchange (EX_all__D_e)
   D-Allose ->  (extracellular space)

114. Allantoin exchange (EX_alltn_e)
   Allantoin ->  (extracellular space)

115. AMP exchange (EX_amp_e)
   AMP ->  (extracellular space)

116. L-Arabinose exchange (EX_arab__L_e)
   L-Arabinose ->  (extracellular space)

117. Arbutin exchange (EX_arbt_e)
   Arbutin ->  (extracellular space)

118. L-Arginine exchange (EX_arg__L_e)
   L-Arginine ->  (extracellular space)

119. L-Ascorbate exchange (EX_ascb__L_e)
   L-Ascorbate ->  (extracellular space)

120. L-Asparagine exchange (EX_asn__L_e)
   L-Asparagine ->  (extracellular space)

121. Arsenite exchange (EX_aso3_e)
   Arsenite ->  (extracellular space)

122. Arsenate exchange (EX_aso4_e)
   Arsenate ->  (extracellular space)

123. L-Aspartate exchange (EX_asp__L_e)
   L-Aspartate ->  (extracellular space)

124. Beta alanyl L alanine exchange (EX_balaala_e)
   Beta alanylL alanine ->  (extracellular space)

125. Beta alanyl beta alanine exchange (EX_balabala_e)
   Beta alanyl beta alanine ->  (extracellular space)

126. Beta alanyl L glycine exchange (EX_balagly_e)
   Beta alanylL glycine ->  (extracellular space)

127. Beta alanyl L leucine exchange (EX_balaleu_e)
   Beta alanylL leucine ->  (extracellular space)

128. Beta Alaninamide exchange (EX_balamd_e)
   Beta Alaninamide ->  (extracellular space)

129. R R  2 3 Butanediol exchange (EX_btd_RR_e)
   R R 2 3 Butanediol ->  (extracellular space)

130. Biotin exchange (EX_btn_e)
   Biotin ->  (extracellular space)

131. Butanol exchange (EX_btoh_e)
   Butanol ->  (extracellular space)

132. Butyrate (n-C4:0) exchange (EX_but_e)
   Butyrate (n-C4:0) ->  (extracellular space)

133. Butanesulfonate exchange (EX_buts_e)
   Butanesulfonate ->  (extracellular space)

134. Butanesulfonate exchange (EX_butso3_e)
   Butanesulfonate ->  (extracellular space)

135. Benzoate exchange (EX_bz_e)
   Benzoate ->  (extracellular space)

136. Benzaldehyde exchange (EX_bzal_e)
   Benzaldehyde ->  (extracellular space)

137. Benzyl alcohol exchange (EX_bzalc_e)
   Benzyl alcohol ->  (extracellular space)

138. Calcium exchange (EX_ca2_e), EC 3.6.3.8
   Calcium <->  (extracellular space)

139. Exchange reaction for carnosine (EX_carn_e)
   L-Carnosine ->  (extracellular space)

140. EX catechol LPAREN e RPAREN (EX_catechol_e)
   Catechol ->  (extracellular space)

141. Cellulose (n=4 repeating units) exchange (EX_cell4_e)
   Cellulose (n=4 repeating units) ->  (extracellular space)

142. Cellobiose exchange (EX_cellb_e)
   Cellobiose ->  (extracellular space)

143. Cys-Gly exchange (EX_cgly_e)
   Cys Gly ->  (extracellular space)

144. Choline exchange (EX_chol_e)
   Choline ->  (extracellular space)

145. EX chols LPAREN e RPAREN (EX_chols_e)
   Choline sulfate ->  (extracellular space)

146. Cholesterol exchange (EX_chsterol_e)
   Chsterol c ->  (extracellular space)

147. Chitobiose exchange (EX_chtbs_e)
   N,N'-diacetylchitobiose ->  (extracellular space)

148. Trans Cinnamate exchange (EX_cinnm_e)
   Trans-Cinnamate ->  (extracellular space)

149. Citrate exchange (EX_cit_e)
   Citrate ->  (extracellular space)

150. Chloride exchange (EX_cl_e)
   Chloride <->  (extracellular space)

151. Carboxymycobactin T  R8 carbon  final carbon is carboxyl group  exchange (EX_cmcbtt_e)
   Carboxymycobactin T (R=8 carbon, final carbon is carboxyl group) ->  (extracellular space)

152. CMP exchange (EX_cmp_e)
   CMP ->  (extracellular space)

153. CO2 exchange (EX_co2_e)
   CO2 ->  (extracellular space)

154. Co2+ exchange (EX_cobalt2_e)
   Co2+ <->  (extracellular space)

155. Creatine exchange (EX_creat_e)
   Creatine cytosol ->  (extracellular space)

156. L-Carnitine exchange (EX_crn_e)
   L-Carnitine ->  (extracellular space)

157. Crotonobetaine exchange (EX_ctbt_e)
   Crotonobetaine ->  (extracellular space)

158. Cu2+ exchange (EX_cu2_e)
   Copper <->  (extracellular space)

159. Cu+ exchange (EX_cu_e)
   Cu+ ->  (extracellular space)

160. Hydrogen cyanide exchange (EX_cyan_e)
   Hydrogen cyanide ->  (extracellular space)

161. L-Cysteine exchange (EX_cys__L_e)
   L-Cysteine ->  (extracellular space)

162. EX_d23hb_e
   2,3-dihydroxybenzoate ->  (extracellular space)

163. Decanoate (n-C10:0) exchange (EX_dca_e)
   Decanoate (n-C10:0) ->  (extracellular space)

164. Dodecanoate (n-C12:0) exchange (EX_ddca_e)
   Dodecanoate (n-C12:0) ->  (extracellular space)

165. Dextrin exchange (EX_dextrin_e)
   Dextrin ->  (extracellular space)

166. Exchange of N,N-Dimethylglycine (EX_dmgly_e)
   N,N-Dimethylglycine ->  (extracellular space)

167. Dimethyl sulfone exchange (EX_dmso2_e)
   Dimethyl sulfone ->  (extracellular space)

168. Deoxy D Ribose exchange (EX_drib_e)
   Deoxyribose ->  (extracellular space)

169. 1-deoxy-D-xylulose Exchange (EX_dxyl_e)
   1-deoxy-D-xylulose ->  (extracellular space)

170. L Ectoine exchange (EX_ecto__L_e)
   L Ectoine ->  (extracellular space)

171. Enterochelin exchange (EX_enter_e)
   Enterochelin ->  (extracellular space)

172. Ethanolamine exchange (EX_etha_e)
   Ethanolamine ->  (extracellular space)

173. Ethanesulfonate exchange (EX_eths_e)
   Ethanesulfonate ->  (extracellular space)

174. Ethanesulfonate exchange (EX_ethso3_e)
   Ethanesulfonate ->  (extracellular space)

175. Ethanol exchange (EX_etoh_e)
   Ethanol ->  (extracellular space)

176. Exchange of Flavin adenine dinucleotide oxidized (EX_fad_e)
   FAD ->  (extracellular space)

177. Formaldehyde exchange (EX_fald_e)
   Formaldehyde ->  (extracellular space)

178. Iron III  chelated carboxymycobactin T  R8 carbon  final carbon is carboxyl group  exchange (EX_fcmcbtt_e)
   Iron(III) chelated carboxymycobactin T (R=8 carbon, final carbon is carboxyl group) ->  (extracellular space)

179. Fe2+ exchange (EX_fe2_e)
   Fe2+ <->  (extracellular space)

180. Fe3+ exchange (EX_fe3_e)
   Iron (Fe3+) <->  (extracellular space)

181. Fe(III)dicitrate exchange (EX_fe3dcit_e)
   Fe(III)dicitrate ->  (extracellular space)

182. 2-3-dihydroxybenzoylserine trimer-Fe-III Exchange (EX_fe3dhbzs3_e)
   2-3-dihydroxybenzoylserine trimer-Fe-III ->  (extracellular space)

183. Ferric 2,3-dihydroxybenzoylserine exchange (EX_fe3dhbzs_e)
   Ferric 2,3-dihydroxybenzoylserine ->  (extracellular space)

184. Ferrypyoverdine  P putida KT2440 specific  exchange (EX_fe3pyovd_kt_e)
   Ferrypyoverdine P putida KT2440 specific ->  (extracellular space)